pcSecYeast_NG (edkerk/pcSecYeastSpecies): Reactions with no subsystem (part 17 of 121)
Organism: Saccharomyces cerevisiae S288C
21536 reactions and 874 genes.

3439. PE methyltransferase (1-18:0, 2-18:1), ER membrane
   S-adenosyl-L-methionine + phosphatidylethanolamine (1-18:0, 2-18:1) => H+ + S-adenosyl-L-homocysteine + phosphatidyl-N-methylethanolamine (1-18:0, 2-18:1)  (endoplasmic reticulum membrane)
   Genes: CHO2

3440. phosphatidyl-N-methylethanolamine methyltransferase (1-18:0, 2-18:1), ER membrane
   S-adenosyl-L-methionine + phosphatidyl-N-methylethanolamine (1-18:0, 2-18:1) => H+ + S-adenosyl-L-homocysteine + phosphatidyl-N,N-dimethylethanolamine (1-18:0, 2-18:1)  (endoplasmic reticulum membrane)
   Genes: OPI3

3441. phosphatidyl-N,N-dimethylethanolamine methyltransferase (1-18:0, 2-18:1), ER membrane
   S-adenosyl-L-methionine + phosphatidyl-N,N-dimethylethanolamine (1-18:0, 2-18:1) => H+ + S-adenosyl-L-homocysteine + phosphatidylcholine (1-18:0, 2-18:1)  (endoplasmic reticulum membrane)
   Genes: OPI3

3442. PC (1-18:0, 2-18:1) diacylglycerol (1-16:0, 2-16:1) acyltransferase, ER membrane
   diglyceride (1-16:0, 2-16:1) + phosphatidylcholine (1-18:0, 2-18:1) => triglyceride (1-16:0, 2-16:1, 3-18:1) + 1-acylglycerophosphocholine (18:0)  (endoplasmic reticulum membrane)
   Genes: LRO1

3443. PC (1-18:0, 2-18:1) diacylglycerol (1-16:1, 2-16:1) acyltransferase, ER membrane
   triglyceride (1-16:1, 2-16:1, 3-18:1) + 1-acylglycerophosphocholine (18:0) => diglyceride (1-16:1, 2-16:1) + phosphatidylcholine (1-18:0, 2-18:1)  (endoplasmic reticulum membrane)
   Genes: LRO1

3444. PE (1-18:1, 2-16:1) diacylglycerol (1-16:1, 2-16:1) acyltransferase, ER membrane
   diglyceride (1-16:1, 2-16:1) + phosphatidylethanolamine (1-18:1, 2-16:1) => triglyceride (1-16:1, 2-16:1, 3-16:1) + 1-acylglycerophosphoethanolamine (18:1)  (endoplasmic reticulum membrane)
   Genes: LRO1

3445. PE (1-18:1, 2-16:1) diacylglycerol (1-18:1, 2-16:1) acyltransferase, ER membrane
   triglyceride (1-18:1, 2-16:1, 3-16:1) + 1-acylglycerophosphoethanolamine (18:1) => diglyceride (1-18:1, 2-16:1) + phosphatidylethanolamine (1-18:1, 2-16:1)  (endoplasmic reticulum membrane)
   Genes: LRO1

3446. ethanolaminephosphotransferase (1-18:1, 2-16:1), ER membrane
   diglyceride (1-18:1, 2-16:1) + CDP-ethanolamine => H+ + CMP + phosphatidylethanolamine (1-18:1, 2-16:1)  (endoplasmic reticulum membrane)
   Genes: EPT1

3447. PE methyltransferase (1-18:1, 2-16:1), ER membrane
   S-adenosyl-L-methionine + phosphatidylethanolamine (1-18:1, 2-16:1) => H+ + S-adenosyl-L-homocysteine + phosphatidyl-N-methylethanolamine (1-18:1, 2-16:1)  (endoplasmic reticulum membrane)
   Genes: CHO2

3448. phosphatidyl-N-methylethanolamine methyltransferase (1-18:1, 2-16:1), ER membrane
   S-adenosyl-L-methionine + phosphatidyl-N-methylethanolamine (1-18:1, 2-16:1) => H+ + S-adenosyl-L-homocysteine + phosphatidyl-N,N-dimethylethanolamine (1-18:1, 2-16:1)  (endoplasmic reticulum membrane)
   Genes: OPI3

3449. phosphatidyl-N,N-dimethylethanolamine methyltransferase (1-18:1, 2-16:1), ER membrane
   S-adenosyl-L-methionine + phosphatidyl-N,N-dimethylethanolamine (1-18:1, 2-16:1) => H+ + S-adenosyl-L-homocysteine + phosphatidylcholine (1-18:1, 2-16:1)  (endoplasmic reticulum membrane)
   Genes: OPI3

3450. PC (1-18:1, 2-16:1) diacylglycerol (1-16:0, 2-16:1) acyltransferase, ER membrane
   diglyceride (1-16:0, 2-16:1) + phosphatidylcholine (1-18:1, 2-16:1) => triglyceride (1-16:0, 2-16:1, 3-16:1) + 1-acylglycerophosphocholine (18:1)  (endoplasmic reticulum membrane)
   Genes: LRO1

3451. PC (1-18:1, 2-18:1) diacylglycerol (1-16:1, 2-16:1) acyltransferase, ER membrane
   triglyceride (1-16:1, 2-16:1, 3-18:1) + 1-acylglycerophosphocholine (18:1) => diglyceride (1-16:1, 2-16:1) + phosphatidylcholine (1-18:1, 2-18:1)  (endoplasmic reticulum membrane)
   Genes: LRO1

3452. PE (1-16:0, 2-18:1) diacylglycerol (1-16:1, 2-16:1) acyltransferase, ER membrane
   diglyceride (1-16:1, 2-16:1) + phosphatidylethanolamine (1-16:0, 2-18:1) => triglyceride (1-16:1, 2-16:1, 3-18:1) + 1-acylglycerophosphoethanolamine (16:0)  (endoplasmic reticulum membrane)
   Genes: LRO1

3453. PC (1-16:0, 2-18:1) diacylglycerol (1-16:1, 2-16:1) acyltransferase, ER membrane
   triglyceride (1-16:1, 2-16:1, 3-18:1) + 1-acylglycerophosphocholine (16:0) => diglyceride (1-16:1, 2-16:1) + phosphatidylcholine (1-16:0, 2-18:1)  (endoplasmic reticulum membrane)
   Genes: LRO1

3454. PE (1-16:1, 2-18:1) diacylglycerol (1-16:1, 2-16:1) acyltransferase, ER membrane
   diglyceride (1-16:1, 2-16:1) + phosphatidylethanolamine (1-16:1, 2-18:1) => triglyceride (1-16:1, 2-16:1, 3-18:1) + 1-acylglycerophosphoethanolamine (16:1)  (endoplasmic reticulum membrane)
   Genes: LRO1

3455. PC (1-16:1, 2-18:1) diacylglycerol (1-16:1, 2-16:1) acyltransferase, ER membrane
   triglyceride (1-16:1, 2-16:1, 3-18:1) + 1-acylglycerophosphocholine (16:1) => diglyceride (1-16:1, 2-16:1) + phosphatidylcholine (1-16:1, 2-18:1)  (endoplasmic reticulum membrane)
   Genes: LRO1

3456. PE (1-18:0, 2-18:1) diacylglycerol (1-16:1, 2-16:1) acyltransferase, ER membrane
   diglyceride (1-16:1, 2-16:1) + phosphatidylethanolamine (1-18:0, 2-18:1) => triglyceride (1-16:1, 2-16:1, 3-18:1) + 1-acylglycerophosphoethanolamine (18:0)  (endoplasmic reticulum membrane)
   Genes: LRO1

3457. PE (1-18:0, 2-16:1) diacylglycerol (1-18:1, 2-18:1) acyltransferase, ER membrane
   triglyceride (1-18:1, 2-18:1, 3-16:1) + 1-acylglycerophosphoethanolamine (18:0) => diglyceride (1-18:1, 2-18:1) + phosphatidylethanolamine (1-18:0, 2-16:1)  (endoplasmic reticulum membrane)
   Genes: LRO1

3458. diacylglycerol acyltransferase (1-18:1, 2-18:1, 3-16:0), ER membrane
   palmitoyl-CoA + diglyceride (1-18:1, 2-18:1) => CoA + triglyceride (1-18:1, 2-18:1, 3-16:0)  (endoplasmic reticulum membrane)
   Genes: ARE1

3459. diacylglycerol acyltransferase (1-18:1, 2-18:1, 3-16:0), ER membrane
   palmitoyl-CoA + diglyceride (1-18:1, 2-18:1) => CoA + triglyceride (1-18:1, 2-18:1, 3-16:0)  (endoplasmic reticulum membrane)
   Genes: ARE2

3460. diacylglycerol acyltransferase (1-18:1, 2-18:1, 3-16:0), ER membrane
   palmitoyl-CoA + diglyceride (1-18:1, 2-18:1) => CoA + triglyceride (1-18:1, 2-18:1, 3-16:0)  (endoplasmic reticulum membrane)
   Genes: DGA1

3461. diacylglycerol acyltransferase (1-18:1, 2-18:1, 3-16:1), ER membrane
   palmitoleoyl-CoA(4-) + diglyceride (1-18:1, 2-18:1) => CoA + triglyceride (1-18:1, 2-18:1, 3-16:1)  (endoplasmic reticulum membrane)
   Genes: ARE1

3462. PE (1-16:0, 2-16:1) diacylglycerol (1-18:1, 2-18:1) acyltransferase, ER membrane
   triglyceride (1-18:1, 2-18:1, 3-16:1) + 1-acylglycerophosphoethanolamine (16:0) => diglyceride (1-18:1, 2-18:1) + phosphatidylethanolamine (1-16:0, 2-16:1)  (endoplasmic reticulum membrane)
   Genes: LRO1

3463. diacylglycerol acyltransferase (1-18:1, 2-18:1, 3-16:1), ER membrane
   palmitoleoyl-CoA(4-) + diglyceride (1-18:1, 2-18:1) => CoA + triglyceride (1-18:1, 2-18:1, 3-16:1)  (endoplasmic reticulum membrane)
   Genes: ARE2

3464. PE (1-16:1, 2-16:1) diacylglycerol (1-18:1, 2-18:1) acyltransferase, ER membrane
   triglyceride (1-18:1, 2-18:1, 3-16:1) + 1-acylglycerophosphoethanolamine (16:1) => diglyceride (1-18:1, 2-18:1) + phosphatidylethanolamine (1-16:1, 2-16:1)  (endoplasmic reticulum membrane)
   Genes: LRO1

3465. diacylglycerol acyltransferase (1-18:1, 2-18:1, 3-16:1), ER membrane
   palmitoleoyl-CoA(4-) + diglyceride (1-18:1, 2-18:1) => CoA + triglyceride (1-18:1, 2-18:1, 3-16:1)  (endoplasmic reticulum membrane)
   Genes: DGA1

3466. PE (1-18:1, 2-16:1) diacylglycerol (1-18:1, 2-18:1) acyltransferase, ER membrane
   triglyceride (1-18:1, 2-18:1, 3-16:1) + 1-acylglycerophosphoethanolamine (18:1) => diglyceride (1-18:1, 2-18:1) + phosphatidylethanolamine (1-18:1, 2-16:1)  (endoplasmic reticulum membrane)
   Genes: LRO1

3467. diacylglycerol acyltransferase (1-18:1, 2-18:1, 3-18:0), ER membrane
   stearoyl-CoA + diglyceride (1-18:1, 2-18:1) => CoA + triglyceride (1-18:1, 2-18:1, 3-18:0)  (endoplasmic reticulum membrane)
   Genes: ARE1

3468. diacylglycerol acyltransferase (1-18:1, 2-18:1, 3-18:0), ER membrane
   stearoyl-CoA + diglyceride (1-18:1, 2-18:1) => CoA + triglyceride (1-18:1, 2-18:1, 3-18:0)  (endoplasmic reticulum membrane)
   Genes: ARE2

3469. diacylglycerol acyltransferase (1-18:1, 2-18:1, 3-18:0), ER membrane
   stearoyl-CoA + diglyceride (1-18:1, 2-18:1) => CoA + triglyceride (1-18:1, 2-18:1, 3-18:0)  (endoplasmic reticulum membrane)
   Genes: DGA1

3470. diacylglycerol acyltransferase (1-18:1, 2-18:1, 3-18:1), ER membrane
   oleoyl-CoA + diglyceride (1-18:1, 2-18:1) => CoA + triglyceride (1-18:1, 2-18:1, 3-18:1)  (endoplasmic reticulum membrane)
   Genes: ARE1

3471. PE (1-16:0, 2-18:1) diacylglycerol (1-18:1, 2-18:1) acyltransferase, ER membrane
   triglyceride (1-18:1, 2-18:1, 3-18:1) + 1-acylglycerophosphoethanolamine (16:0) => diglyceride (1-18:1, 2-18:1) + phosphatidylethanolamine (1-16:0, 2-18:1)  (endoplasmic reticulum membrane)
   Genes: LRO1

3472. diacylglycerol acyltransferase (1-18:1, 2-18:1, 3-18:1), ER membrane
   oleoyl-CoA + diglyceride (1-18:1, 2-18:1) => CoA + triglyceride (1-18:1, 2-18:1, 3-18:1)  (endoplasmic reticulum membrane)
   Genes: ARE2

3473. PE (1-16:1, 2-18:1) diacylglycerol (1-18:1, 2-18:1) acyltransferase, ER membrane
   triglyceride (1-18:1, 2-18:1, 3-18:1) + 1-acylglycerophosphoethanolamine (16:1) => diglyceride (1-18:1, 2-18:1) + phosphatidylethanolamine (1-16:1, 2-18:1)  (endoplasmic reticulum membrane)
   Genes: LRO1

3474. diacylglycerol acyltransferase (1-18:1, 2-18:1, 3-18:1), ER membrane
   oleoyl-CoA + diglyceride (1-18:1, 2-18:1) => CoA + triglyceride (1-18:1, 2-18:1, 3-18:1)  (endoplasmic reticulum membrane)
   Genes: DGA1

3475. PE (1-18:0, 2-18:1) diacylglycerol (1-18:1, 2-18:1) acyltransferase, ER membrane
   triglyceride (1-18:1, 2-18:1, 3-18:1) + 1-acylglycerophosphoethanolamine (18:0) => diglyceride (1-18:1, 2-18:1) + phosphatidylethanolamine (1-18:0, 2-18:1)  (endoplasmic reticulum membrane)
   Genes: LRO1

3476. DAG kinase (1-18:1, 2-18:1), ER membrane
   diglyceride (1-18:1, 2-18:1) + CTP => H+ + phosphatidate (1-18:1, 2-18:1) + CDP  (endoplasmic reticulum membrane)
   Genes: DGK1

3477. PA phosphatase (1-18:1, 2-18:1), ER membrane
   H2O + phosphatidate (1-18:1, 2-18:1) => phosphate + diglyceride (1-18:1, 2-18:1)  (endoplasmic reticulum membrane)
   Genes: PAH1

3478. ethanolaminephosphotransferase (1-18:1, 2-18:1), ER membrane
   diglyceride (1-18:1, 2-18:1) + CDP-ethanolamine => H+ + CMP + phosphatidylethanolamine (1-18:1, 2-18:1)  (endoplasmic reticulum membrane)
   Genes: EPT1

3479. PE methyltransferase (1-18:1, 2-18:1), ER membrane
   S-adenosyl-L-methionine + phosphatidylethanolamine (1-18:1, 2-18:1) => H+ + S-adenosyl-L-homocysteine + phosphatidyl-N-methylethanolamine (1-18:1, 2-18:1)  (endoplasmic reticulum membrane)
   Genes: CHO2

3480. phosphatidyl-N-methylethanolamine methyltransferase (1-18:1, 2-18:1), ER membrane
   S-adenosyl-L-methionine + phosphatidyl-N-methylethanolamine (1-18:1, 2-18:1) => H+ + S-adenosyl-L-homocysteine + phosphatidyl-N,N-dimethylethanolamine (1-18:1, 2-18:1)  (endoplasmic reticulum membrane)
   Genes: OPI3

3481. phosphatidyl-N,N-dimethylethanolamine methyltransferase (1-18:1, 2-18:1), ER membrane
   S-adenosyl-L-methionine + phosphatidyl-N,N-dimethylethanolamine (1-18:1, 2-18:1) => H+ + S-adenosyl-L-homocysteine + phosphatidylcholine (1-18:1, 2-18:1)  (endoplasmic reticulum membrane)
   Genes: OPI3

3482. PC (1-18:1, 2-18:1) diacylglycerol (1-16:0, 2-16:1) acyltransferase, ER membrane
   diglyceride (1-16:0, 2-16:1) + phosphatidylcholine (1-18:1, 2-18:1) => triglyceride (1-16:0, 2-16:1, 3-18:1) + 1-acylglycerophosphocholine (18:1)  (endoplasmic reticulum membrane)
   Genes: LRO1

3483. PC (1-18:1, 2-18:1) diacylglycerol (1-18:0, 2-16:1) acyltransferase, ER membrane
   triglyceride (1-18:0, 2-16:1, 3-18:1) + 1-acylglycerophosphocholine (18:1) => diglyceride (1-18:0, 2-16:1) + phosphatidylcholine (1-18:1, 2-18:1)  (endoplasmic reticulum membrane)
   Genes: LRO1

3484. PE (1-18:1, 2-16:1) diacylglycerol (1-18:0, 2-16:1) acyltransferase, ER membrane
   diglyceride (1-18:0, 2-16:1) + phosphatidylethanolamine (1-18:1, 2-16:1) => triglyceride (1-18:0, 2-16:1, 3-16:1) + 1-acylglycerophosphoethanolamine (18:1)  (endoplasmic reticulum membrane)
   Genes: LRO1

3485. PE (1-18:1, 2-18:1) diacylglycerol (1-18:1, 2-16:1) acyltransferase, ER membrane
   triglyceride (1-18:1, 2-16:1, 3-18:1) + 1-acylglycerophosphoethanolamine (18:1) => diglyceride (1-18:1, 2-16:1) + phosphatidylethanolamine (1-18:1, 2-18:1)  (endoplasmic reticulum membrane)
   Genes: LRO1

3486. cholinephosphotransferase (1-18:1, 2-16:1), ER membrane
   diglyceride (1-18:1, 2-16:1) + CDP-choline => H+ + CMP + phosphatidylcholine (1-18:1, 2-16:1)  (endoplasmic reticulum membrane)
   Genes: EPT1

3487. PC (1-18:1, 2-16:1) diacylglycerol (1-16:1, 2-16:1) acyltransferase, ER membrane
   diglyceride (1-16:1, 2-16:1) + phosphatidylcholine (1-18:1, 2-16:1) => triglyceride (1-16:1, 2-16:1, 3-16:1) + 1-acylglycerophosphocholine (18:1)  (endoplasmic reticulum membrane)
   Genes: LRO1

3488. PC (1-18:1, 2-16:1) diacylglycerol (1-18:1, 2-16:1) acyltransferase, ER membrane
   triglyceride (1-18:1, 2-16:1, 3-16:1) + 1-acylglycerophosphocholine (18:1) => diglyceride (1-18:1, 2-16:1) + phosphatidylcholine (1-18:1, 2-16:1)  (endoplasmic reticulum membrane)
   Genes: LRO1

3489. cholinephosphotransferase (1-18:1, 2-16:1), ER membrane
   diglyceride (1-18:1, 2-16:1) + CDP-choline => H+ + CMP + phosphatidylcholine (1-18:1, 2-16:1)  (endoplasmic reticulum membrane)
   Genes: CPT1

3490. PC (1-18:1, 2-16:1) diacylglycerol (1-18:0, 2-16:1) acyltransferase, ER membrane
   diglyceride (1-18:0, 2-16:1) + phosphatidylcholine (1-18:1, 2-16:1) => triglyceride (1-18:0, 2-16:1, 3-16:1) + 1-acylglycerophosphocholine (18:1)  (endoplasmic reticulum membrane)
   Genes: LRO1

3491. PC (1-18:1, 2-18:1) diacylglycerol (1-18:1, 2-16:1) acyltransferase, ER membrane
   triglyceride (1-18:1, 2-16:1, 3-18:1) + 1-acylglycerophosphocholine (18:1) => diglyceride (1-18:1, 2-16:1) + phosphatidylcholine (1-18:1, 2-18:1)  (endoplasmic reticulum membrane)
   Genes: LRO1

3492. PE (1-16:0, 2-16:1) diacylglycerol (1-18:1, 2-16:1) acyltransferase, ER membrane
   diglyceride (1-18:1, 2-16:1) + phosphatidylethanolamine (1-16:0, 2-16:1) => triglyceride (1-18:1, 2-16:1, 3-16:1) + 1-acylglycerophosphoethanolamine (16:0)  (endoplasmic reticulum membrane)
   Genes: LRO1

3493. PC (1-16:0, 2-16:1) diacylglycerol (1-18:1, 2-16:1) acyltransferase, ER membrane
   triglyceride (1-18:1, 2-16:1, 3-16:1) + 1-acylglycerophosphocholine (16:0) => diglyceride (1-18:1, 2-16:1) + phosphatidylcholine (1-16:0, 2-16:1)  (endoplasmic reticulum membrane)
   Genes: LRO1

3494. PE (1-16:1, 2-16:1) diacylglycerol (1-18:1, 2-16:1) acyltransferase, ER membrane
   diglyceride (1-18:1, 2-16:1) + phosphatidylethanolamine (1-16:1, 2-16:1) => triglyceride (1-18:1, 2-16:1, 3-16:1) + 1-acylglycerophosphoethanolamine (16:1)  (endoplasmic reticulum membrane)
   Genes: LRO1

3495. PC (1-16:1, 2-16:1) diacylglycerol (1-18:1, 2-16:1) acyltransferase, ER membrane
   triglyceride (1-18:1, 2-16:1, 3-16:1) + 1-acylglycerophosphocholine (16:1) => diglyceride (1-18:1, 2-16:1) + phosphatidylcholine (1-16:1, 2-16:1)  (endoplasmic reticulum membrane)
   Genes: LRO1

3496. PE (1-18:0, 2-16:1) diacylglycerol (1-18:1, 2-16:1) acyltransferase, ER membrane
   diglyceride (1-18:1, 2-16:1) + phosphatidylethanolamine (1-18:0, 2-16:1) => triglyceride (1-18:1, 2-16:1, 3-16:1) + 1-acylglycerophosphoethanolamine (18:0)  (endoplasmic reticulum membrane)
   Genes: LRO1

3497. PC (1-18:0, 2-16:1) diacylglycerol (1-18:1, 2-16:1) acyltransferase, ER membrane
   triglyceride (1-18:1, 2-16:1, 3-16:1) + 1-acylglycerophosphocholine (18:0) => diglyceride (1-18:1, 2-16:1) + phosphatidylcholine (1-18:0, 2-16:1)  (endoplasmic reticulum membrane)
   Genes: LRO1

3498. PE (1-18:1, 2-16:1) diacylglycerol (1-18:1, 2-16:1) acyltransferase, ER membrane
   diglyceride (1-18:1, 2-16:1) + phosphatidylethanolamine (1-18:1, 2-16:1) => triglyceride (1-18:1, 2-16:1, 3-16:1) + 1-acylglycerophosphoethanolamine (18:1)  (endoplasmic reticulum membrane)
   Genes: LRO1

3499. PE (1-18:1, 2-18:1) diacylglycerol (1-16:0, 2-18:1) acyltransferase, ER membrane
   triglyceride (1-16:0, 2-18:1, 3-18:1) + 1-acylglycerophosphoethanolamine (18:1) => diglyceride (1-16:0, 2-18:1) + phosphatidylethanolamine (1-18:1, 2-18:1)  (endoplasmic reticulum membrane)
   Genes: LRO1

3500. cholinephosphotransferase (1-16:0, 2-18:1), ER membrane
   diglyceride (1-16:0, 2-18:1) + CDP-choline => H+ + CMP + phosphatidylcholine (1-16:0, 2-18:1)  (endoplasmic reticulum membrane)
   Genes: EPT1

3501. PC (1-16:0, 2-18:1) diacylglycerol (1-16:1, 2-16:1) acyltransferase, ER membrane
   diglyceride (1-16:1, 2-16:1) + phosphatidylcholine (1-16:0, 2-18:1) => triglyceride (1-16:1, 2-16:1, 3-18:1) + 1-acylglycerophosphocholine (16:0)  (endoplasmic reticulum membrane)
   Genes: LRO1

3502. PC (1-16:0, 2-18:1) diacylglycerol (1-18:0, 2-16:1) acyltransferase, ER membrane
   triglyceride (1-18:0, 2-16:1, 3-18:1) + 1-acylglycerophosphocholine (16:0) => diglyceride (1-18:0, 2-16:1) + phosphatidylcholine (1-16:0, 2-18:1)  (endoplasmic reticulum membrane)
   Genes: LRO1

3503. PE (1-16:0, 2-18:1) diacylglycerol (1-18:0, 2-16:1) acyltransferase, ER membrane
   diglyceride (1-18:0, 2-16:1) + phosphatidylethanolamine (1-16:0, 2-18:1) => triglyceride (1-18:0, 2-16:1, 3-18:1) + 1-acylglycerophosphoethanolamine (16:0)  (endoplasmic reticulum membrane)
   Genes: LRO1

3504. PC (1-16:1, 2-18:1) diacylglycerol (1-18:0, 2-16:1) acyltransferase, ER membrane
   triglyceride (1-18:0, 2-16:1, 3-18:1) + 1-acylglycerophosphocholine (16:1) => diglyceride (1-18:0, 2-16:1) + phosphatidylcholine (1-16:1, 2-18:1)  (endoplasmic reticulum membrane)
   Genes: LRO1

3505. PE (1-16:1, 2-18:1) diacylglycerol (1-18:0, 2-16:1) acyltransferase, ER membrane
   diglyceride (1-18:0, 2-16:1) + phosphatidylethanolamine (1-16:1, 2-18:1) => triglyceride (1-18:0, 2-16:1, 3-18:1) + 1-acylglycerophosphoethanolamine (16:1)  (endoplasmic reticulum membrane)
   Genes: LRO1

3506. PC (1-18:0, 2-18:1) diacylglycerol (1-18:0, 2-16:1) acyltransferase, ER membrane
   triglyceride (1-18:0, 2-16:1, 3-18:1) + 1-acylglycerophosphocholine (18:0) => diglyceride (1-18:0, 2-16:1) + phosphatidylcholine (1-18:0, 2-18:1)  (endoplasmic reticulum membrane)
   Genes: LRO1

3507. PE (1-18:0, 2-18:1) diacylglycerol (1-18:0, 2-16:1) acyltransferase, ER membrane
   diglyceride (1-18:0, 2-16:1) + phosphatidylethanolamine (1-18:0, 2-18:1) => triglyceride (1-18:0, 2-16:1, 3-18:1) + 1-acylglycerophosphoethanolamine (18:0)  (endoplasmic reticulum membrane)
   Genes: LRO1

3508. PE (1-18:1, 2-18:1) diacylglycerol (1-18:0, 2-16:1) acyltransferase, ER membrane
   diglyceride (1-18:0, 2-16:1) + phosphatidylethanolamine (1-18:1, 2-18:1) => triglyceride (1-18:0, 2-16:1, 3-18:1) + 1-acylglycerophosphoethanolamine (18:1)  (endoplasmic reticulum membrane)
   Genes: LRO1

3509. PE (1-18:1, 2-18:1) diacylglycerol (1-16:1, 2-18:1) acyltransferase, ER membrane
   triglyceride (1-16:1, 2-18:1, 3-18:1) + 1-acylglycerophosphoethanolamine (18:1) => diglyceride (1-16:1, 2-18:1) + phosphatidylethanolamine (1-18:1, 2-18:1)  (endoplasmic reticulum membrane)
   Genes: LRO1

3510. cholinephosphotransferase (1-16:1, 2-18:1), ER membrane
   diglyceride (1-16:1, 2-18:1) + CDP-choline => H+ + CMP + phosphatidylcholine (1-16:1, 2-18:1)  (endoplasmic reticulum membrane)
   Genes: EPT1

3511. PC (1-16:1, 2-18:1) diacylglycerol (1-16:1, 2-16:1) acyltransferase, ER membrane
   diglyceride (1-16:1, 2-16:1) + phosphatidylcholine (1-16:1, 2-18:1) => triglyceride (1-16:1, 2-16:1, 3-18:1) + 1-acylglycerophosphocholine (16:1)  (endoplasmic reticulum membrane)
   Genes: LRO1

3512. PC (1-16:1, 2-18:1) diacylglycerol (1-18:1, 2-16:1) acyltransferase, ER membrane
   triglyceride (1-18:1, 2-16:1, 3-18:1) + 1-acylglycerophosphocholine (16:1) => diglyceride (1-18:1, 2-16:1) + phosphatidylcholine (1-16:1, 2-18:1)  (endoplasmic reticulum membrane)
   Genes: LRO1

3513. PE (1-16:0, 2-18:1) diacylglycerol (1-18:1, 2-16:1) acyltransferase, ER membrane
   diglyceride (1-18:1, 2-16:1) + phosphatidylethanolamine (1-16:0, 2-18:1) => triglyceride (1-18:1, 2-16:1, 3-18:1) + 1-acylglycerophosphoethanolamine (16:0)  (endoplasmic reticulum membrane)
   Genes: LRO1

3514. PC (1-16:0, 2-18:1) diacylglycerol (1-18:1, 2-16:1) acyltransferase, ER membrane
   triglyceride (1-18:1, 2-16:1, 3-18:1) + 1-acylglycerophosphocholine (16:0) => diglyceride (1-18:1, 2-16:1) + phosphatidylcholine (1-16:0, 2-18:1)  (endoplasmic reticulum membrane)
   Genes: LRO1

3515. PE (1-16:1, 2-18:1) diacylglycerol (1-18:1, 2-16:1) acyltransferase, ER membrane
   diglyceride (1-18:1, 2-16:1) + phosphatidylethanolamine (1-16:1, 2-18:1) => triglyceride (1-18:1, 2-16:1, 3-18:1) + 1-acylglycerophosphoethanolamine (16:1)  (endoplasmic reticulum membrane)
   Genes: LRO1

3516. PC (1-18:0, 2-18:1) diacylglycerol (1-18:1, 2-16:1) acyltransferase, ER membrane
   triglyceride (1-18:1, 2-16:1, 3-18:1) + 1-acylglycerophosphocholine (18:0) => diglyceride (1-18:1, 2-16:1) + phosphatidylcholine (1-18:0, 2-18:1)  (endoplasmic reticulum membrane)
   Genes: LRO1

3517. PE (1-18:0, 2-18:1) diacylglycerol (1-18:1, 2-16:1) acyltransferase, ER membrane
   diglyceride (1-18:1, 2-16:1) + phosphatidylethanolamine (1-18:0, 2-18:1) => triglyceride (1-18:1, 2-16:1, 3-18:1) + 1-acylglycerophosphoethanolamine (18:0)  (endoplasmic reticulum membrane)
   Genes: LRO1

3518. PE (1-18:1, 2-18:1) diacylglycerol (1-18:1, 2-16:1) acyltransferase, ER membrane
   diglyceride (1-18:1, 2-16:1) + phosphatidylethanolamine (1-18:1, 2-18:1) => triglyceride (1-18:1, 2-16:1, 3-18:1) + 1-acylglycerophosphoethanolamine (18:1)  (endoplasmic reticulum membrane)
   Genes: LRO1

3519. PE (1-18:1, 2-18:1) diacylglycerol (1-18:0, 2-18:1) acyltransferase, ER membrane
   triglyceride (1-18:0, 2-18:1, 3-18:1) + 1-acylglycerophosphoethanolamine (18:1) => diglyceride (1-18:0, 2-18:1) + phosphatidylethanolamine (1-18:1, 2-18:1)  (endoplasmic reticulum membrane)
   Genes: LRO1

3520. cholinephosphotransferase (1-18:0, 2-18:1), ER membrane
   diglyceride (1-18:0, 2-18:1) + CDP-choline => H+ + CMP + phosphatidylcholine (1-18:0, 2-18:1)  (endoplasmic reticulum membrane)
   Genes: EPT1

3521. PC (1-18:0, 2-18:1) diacylglycerol (1-16:1, 2-16:1) acyltransferase, ER membrane
   diglyceride (1-16:1, 2-16:1) + phosphatidylcholine (1-18:0, 2-18:1) => triglyceride (1-16:1, 2-16:1, 3-18:1) + 1-acylglycerophosphocholine (18:0)  (endoplasmic reticulum membrane)
   Genes: LRO1

3522. PC (1-18:0, 2-16:1) diacylglycerol (1-16:0, 2-18:1) acyltransferase, ER membrane
   triglyceride (1-16:0, 2-18:1, 3-16:1) + 1-acylglycerophosphocholine (18:0) => diglyceride (1-16:0, 2-18:1) + phosphatidylcholine (1-18:0, 2-16:1)  (endoplasmic reticulum membrane)
   Genes: LRO1

3523. cholinephosphotransferase (1-16:0, 2-18:1), ER membrane
   diglyceride (1-16:0, 2-18:1) + CDP-choline => H+ + CMP + phosphatidylcholine (1-16:0, 2-18:1)  (endoplasmic reticulum membrane)
   Genes: CPT1

3524. PC (1-16:0, 2-18:1) diacylglycerol (1-18:0, 2-16:1) acyltransferase, ER membrane
   diglyceride (1-18:0, 2-16:1) + phosphatidylcholine (1-16:0, 2-18:1) => triglyceride (1-18:0, 2-16:1, 3-18:1) + 1-acylglycerophosphocholine (16:0)  (endoplasmic reticulum membrane)
   Genes: LRO1

3525. PC (1-16:0, 2-16:1) diacylglycerol (1-16:0, 2-18:1) acyltransferase, ER membrane
   triglyceride (1-16:0, 2-18:1, 3-16:1) + 1-acylglycerophosphocholine (16:0) => diglyceride (1-16:0, 2-18:1) + phosphatidylcholine (1-16:0, 2-16:1)  (endoplasmic reticulum membrane)
   Genes: LRO1

3526. PE (1-16:0, 2-16:1) diacylglycerol (1-16:0, 2-18:1) acyltransferase, ER membrane
   diglyceride (1-16:0, 2-18:1) + phosphatidylethanolamine (1-16:0, 2-16:1) => triglyceride (1-16:0, 2-18:1, 3-16:1) + 1-acylglycerophosphoethanolamine (16:0)  (endoplasmic reticulum membrane)
   Genes: LRO1

3527. PC (1-16:1, 2-16:1) diacylglycerol (1-16:0, 2-18:1) acyltransferase, ER membrane
   triglyceride (1-16:0, 2-18:1, 3-16:1) + 1-acylglycerophosphocholine (16:1) => diglyceride (1-16:0, 2-18:1) + phosphatidylcholine (1-16:1, 2-16:1)  (endoplasmic reticulum membrane)
   Genes: LRO1

3528. PE (1-16:1, 2-16:1) diacylglycerol (1-16:0, 2-18:1) acyltransferase, ER membrane
   diglyceride (1-16:0, 2-18:1) + phosphatidylethanolamine (1-16:1, 2-16:1) => triglyceride (1-16:0, 2-18:1, 3-16:1) + 1-acylglycerophosphoethanolamine (16:1)  (endoplasmic reticulum membrane)
   Genes: LRO1

3529. PC (1-18:1, 2-16:1) diacylglycerol (1-16:0, 2-18:1) acyltransferase, ER membrane
   triglyceride (1-16:0, 2-18:1, 3-16:1) + 1-acylglycerophosphocholine (18:1) => diglyceride (1-16:0, 2-18:1) + phosphatidylcholine (1-18:1, 2-16:1)  (endoplasmic reticulum membrane)
   Genes: LRO1

3530. PE (1-18:0, 2-16:1) diacylglycerol (1-16:0, 2-18:1) acyltransferase, ER membrane
   diglyceride (1-16:0, 2-18:1) + phosphatidylethanolamine (1-18:0, 2-16:1) => triglyceride (1-16:0, 2-18:1, 3-16:1) + 1-acylglycerophosphoethanolamine (18:0)  (endoplasmic reticulum membrane)
   Genes: LRO1

3531. PE (1-18:1, 2-16:1) diacylglycerol (1-16:0, 2-18:1) acyltransferase, ER membrane
   diglyceride (1-16:0, 2-18:1) + phosphatidylethanolamine (1-18:1, 2-16:1) => triglyceride (1-16:0, 2-18:1, 3-16:1) + 1-acylglycerophosphoethanolamine (18:1)  (endoplasmic reticulum membrane)
   Genes: LRO1

3532. PE (1-18:1, 2-18:1) diacylglycerol (1-18:1, 2-18:1) acyltransferase, ER membrane
   triglyceride (1-18:1, 2-18:1, 3-18:1) + 1-acylglycerophosphoethanolamine (18:1) => diglyceride (1-18:1, 2-18:1) + phosphatidylethanolamine (1-18:1, 2-18:1)  (endoplasmic reticulum membrane)
   Genes: LRO1

3533. cholinephosphotransferase (1-18:1, 2-18:1), ER membrane
   diglyceride (1-18:1, 2-18:1) + CDP-choline => H+ + CMP + phosphatidylcholine (1-18:1, 2-18:1)  (endoplasmic reticulum membrane)
   Genes: EPT1

3534. PC (1-18:1, 2-18:1) diacylglycerol (1-16:1, 2-16:1) acyltransferase, ER membrane
   diglyceride (1-16:1, 2-16:1) + phosphatidylcholine (1-18:1, 2-18:1) => triglyceride (1-16:1, 2-16:1, 3-18:1) + 1-acylglycerophosphocholine (18:1)  (endoplasmic reticulum membrane)
   Genes: LRO1

3535. PC (1-18:1, 2-18:1) diacylglycerol (1-16:0, 2-18:1) acyltransferase, ER membrane
   triglyceride (1-16:0, 2-18:1, 3-18:1) + 1-acylglycerophosphocholine (18:1) => diglyceride (1-16:0, 2-18:1) + phosphatidylcholine (1-18:1, 2-18:1)  (endoplasmic reticulum membrane)
   Genes: LRO1

3536. PE (1-16:0, 2-18:1) diacylglycerol (1-16:0, 2-18:1) acyltransferase, ER membrane
   diglyceride (1-16:0, 2-18:1) + phosphatidylethanolamine (1-16:0, 2-18:1) => triglyceride (1-16:0, 2-18:1, 3-18:1) + 1-acylglycerophosphoethanolamine (16:0)  (endoplasmic reticulum membrane)
   Genes: LRO1

3537. PC (1-16:0, 2-18:1) diacylglycerol (1-16:0, 2-18:1) acyltransferase, ER membrane
   triglyceride (1-16:0, 2-18:1, 3-18:1) + 1-acylglycerophosphocholine (16:0) => diglyceride (1-16:0, 2-18:1) + phosphatidylcholine (1-16:0, 2-18:1)  (endoplasmic reticulum membrane)
   Genes: LRO1

3538. PE (1-16:1, 2-18:1) diacylglycerol (1-16:0, 2-18:1) acyltransferase, ER membrane
   diglyceride (1-16:0, 2-18:1) + phosphatidylethanolamine (1-16:1, 2-18:1) => triglyceride (1-16:0, 2-18:1, 3-18:1) + 1-acylglycerophosphoethanolamine (16:1)  (endoplasmic reticulum membrane)
   Genes: LRO1

3539. PC (1-16:1, 2-18:1) diacylglycerol (1-16:0, 2-18:1) acyltransferase, ER membrane
   triglyceride (1-16:0, 2-18:1, 3-18:1) + 1-acylglycerophosphocholine (16:1) => diglyceride (1-16:0, 2-18:1) + phosphatidylcholine (1-16:1, 2-18:1)  (endoplasmic reticulum membrane)
   Genes: LRO1

3540. PE (1-18:0, 2-18:1) diacylglycerol (1-16:0, 2-18:1) acyltransferase, ER membrane
   diglyceride (1-16:0, 2-18:1) + phosphatidylethanolamine (1-18:0, 2-18:1) => triglyceride (1-16:0, 2-18:1, 3-18:1) + 1-acylglycerophosphoethanolamine (18:0)  (endoplasmic reticulum membrane)
   Genes: LRO1

3541. PC (1-18:0, 2-18:1) diacylglycerol (1-16:0, 2-18:1) acyltransferase, ER membrane
   triglyceride (1-16:0, 2-18:1, 3-18:1) + 1-acylglycerophosphocholine (18:0) => diglyceride (1-16:0, 2-18:1) + phosphatidylcholine (1-18:0, 2-18:1)  (endoplasmic reticulum membrane)
   Genes: LRO1

3542. PE (1-18:1, 2-18:1) diacylglycerol (1-16:0, 2-18:1) acyltransferase, ER membrane
   diglyceride (1-16:0, 2-18:1) + phosphatidylethanolamine (1-18:1, 2-18:1) => triglyceride (1-16:0, 2-18:1, 3-18:1) + 1-acylglycerophosphoethanolamine (18:1)  (endoplasmic reticulum membrane)
   Genes: LRO1

3543. PC (1-16:0, 2-16:1) diacylglycerol (1-16:0, 2-18:1) acyltransferase, ER membrane
   diglyceride (1-16:0, 2-18:1) + phosphatidylcholine (1-16:0, 2-16:1) => triglyceride (1-16:0, 2-18:1, 3-16:1) + 1-acylglycerophosphocholine (16:0)  (endoplasmic reticulum membrane)
   Genes: LRO1

3544. PC (1-16:0, 2-16:1) diacylglycerol (1-16:1, 2-18:1) acyltransferase, ER membrane
   triglyceride (1-16:1, 2-18:1, 3-16:1) + 1-acylglycerophosphocholine (16:0) => diglyceride (1-16:1, 2-18:1) + phosphatidylcholine (1-16:0, 2-16:1)  (endoplasmic reticulum membrane)
   Genes: LRO1

3545. cholinephosphotransferase (1-16:1, 2-18:1), ER membrane
   diglyceride (1-16:1, 2-18:1) + CDP-choline => H+ + CMP + phosphatidylcholine (1-16:1, 2-18:1)  (endoplasmic reticulum membrane)
   Genes: CPT1

3546. PC (1-16:1, 2-18:1) diacylglycerol (1-18:0, 2-16:1) acyltransferase, ER membrane
   diglyceride (1-18:0, 2-16:1) + phosphatidylcholine (1-16:1, 2-18:1) => triglyceride (1-18:0, 2-16:1, 3-18:1) + 1-acylglycerophosphocholine (16:1)  (endoplasmic reticulum membrane)
   Genes: LRO1

3547. PC (1-16:1, 2-16:1) diacylglycerol (1-16:1, 2-18:1) acyltransferase, ER membrane
   triglyceride (1-16:1, 2-18:1, 3-16:1) + 1-acylglycerophosphocholine (16:1) => diglyceride (1-16:1, 2-18:1) + phosphatidylcholine (1-16:1, 2-16:1)  (endoplasmic reticulum membrane)
   Genes: LRO1

3548. PE (1-16:0, 2-16:1) diacylglycerol (1-16:1, 2-18:1) acyltransferase, ER membrane
   diglyceride (1-16:1, 2-18:1) + phosphatidylethanolamine (1-16:0, 2-16:1) => triglyceride (1-16:1, 2-18:1, 3-16:1) + 1-acylglycerophosphoethanolamine (16:0)  (endoplasmic reticulum membrane)
   Genes: LRO1

3549. PC (1-18:0, 2-16:1) diacylglycerol (1-16:1, 2-18:1) acyltransferase, ER membrane
   triglyceride (1-16:1, 2-18:1, 3-16:1) + 1-acylglycerophosphocholine (18:0) => diglyceride (1-16:1, 2-18:1) + phosphatidylcholine (1-18:0, 2-16:1)  (endoplasmic reticulum membrane)
   Genes: LRO1

3550. PE (1-16:1, 2-16:1) diacylglycerol (1-16:1, 2-18:1) acyltransferase, ER membrane
   diglyceride (1-16:1, 2-18:1) + phosphatidylethanolamine (1-16:1, 2-16:1) => triglyceride (1-16:1, 2-18:1, 3-16:1) + 1-acylglycerophosphoethanolamine (16:1)  (endoplasmic reticulum membrane)
   Genes: LRO1

3551. PC (1-18:1, 2-16:1) diacylglycerol (1-16:1, 2-18:1) acyltransferase, ER membrane
   triglyceride (1-16:1, 2-18:1, 3-16:1) + 1-acylglycerophosphocholine (18:1) => diglyceride (1-16:1, 2-18:1) + phosphatidylcholine (1-18:1, 2-16:1)  (endoplasmic reticulum membrane)
   Genes: LRO1

3552. PE (1-18:0, 2-16:1) diacylglycerol (1-16:1, 2-18:1) acyltransferase, ER membrane
   diglyceride (1-16:1, 2-18:1) + phosphatidylethanolamine (1-18:0, 2-16:1) => triglyceride (1-16:1, 2-18:1, 3-16:1) + 1-acylglycerophosphoethanolamine (18:0)  (endoplasmic reticulum membrane)
   Genes: LRO1

3553. PE (1-18:1, 2-16:1) diacylglycerol (1-16:1, 2-18:1) acyltransferase, ER membrane
   diglyceride (1-16:1, 2-18:1) + phosphatidylethanolamine (1-18:1, 2-16:1) => triglyceride (1-16:1, 2-18:1, 3-16:1) + 1-acylglycerophosphoethanolamine (18:1)  (endoplasmic reticulum membrane)
   Genes: LRO1

3554. PE (1-16:0, 2-18:1) diacylglycerol (1-16:1, 2-18:1) acyltransferase, ER membrane
   diglyceride (1-16:1, 2-18:1) + phosphatidylethanolamine (1-16:0, 2-18:1) => triglyceride (1-16:1, 2-18:1, 3-18:1) + 1-acylglycerophosphoethanolamine (16:0)  (endoplasmic reticulum membrane)
   Genes: LRO1

3555. PC (1-16:0, 2-18:1) diacylglycerol (1-16:1, 2-18:1) acyltransferase, ER membrane
   triglyceride (1-16:1, 2-18:1, 3-18:1) + 1-acylglycerophosphocholine (16:0) => diglyceride (1-16:1, 2-18:1) + phosphatidylcholine (1-16:0, 2-18:1)  (endoplasmic reticulum membrane)
   Genes: LRO1

3556. PE (1-16:1, 2-18:1) diacylglycerol (1-16:1, 2-18:1) acyltransferase, ER membrane
   diglyceride (1-16:1, 2-18:1) + phosphatidylethanolamine (1-16:1, 2-18:1) => triglyceride (1-16:1, 2-18:1, 3-18:1) + 1-acylglycerophosphoethanolamine (16:1)  (endoplasmic reticulum membrane)
   Genes: LRO1

3557. PC (1-16:1, 2-18:1) diacylglycerol (1-16:1, 2-18:1) acyltransferase, ER membrane
   triglyceride (1-16:1, 2-18:1, 3-18:1) + 1-acylglycerophosphocholine (16:1) => diglyceride (1-16:1, 2-18:1) + phosphatidylcholine (1-16:1, 2-18:1)  (endoplasmic reticulum membrane)
   Genes: LRO1

3558. PE (1-18:0, 2-18:1) diacylglycerol (1-16:1, 2-18:1) acyltransferase, ER membrane
   diglyceride (1-16:1, 2-18:1) + phosphatidylethanolamine (1-18:0, 2-18:1) => triglyceride (1-16:1, 2-18:1, 3-18:1) + 1-acylglycerophosphoethanolamine (18:0)  (endoplasmic reticulum membrane)
   Genes: LRO1

3559. PC (1-18:0, 2-18:1) diacylglycerol (1-16:1, 2-18:1) acyltransferase, ER membrane
   triglyceride (1-16:1, 2-18:1, 3-18:1) + 1-acylglycerophosphocholine (18:0) => diglyceride (1-16:1, 2-18:1) + phosphatidylcholine (1-18:0, 2-18:1)  (endoplasmic reticulum membrane)
   Genes: LRO1

3560. PE (1-18:1, 2-18:1) diacylglycerol (1-16:1, 2-18:1) acyltransferase, ER membrane
   diglyceride (1-16:1, 2-18:1) + phosphatidylethanolamine (1-18:1, 2-18:1) => triglyceride (1-16:1, 2-18:1, 3-18:1) + 1-acylglycerophosphoethanolamine (18:1)  (endoplasmic reticulum membrane)
   Genes: LRO1

3561. PC (1-18:1, 2-18:1) diacylglycerol (1-16:1, 2-18:1) acyltransferase, ER membrane
   triglyceride (1-16:1, 2-18:1, 3-18:1) + 1-acylglycerophosphocholine (18:1) => diglyceride (1-16:1, 2-18:1) + phosphatidylcholine (1-18:1, 2-18:1)  (endoplasmic reticulum membrane)
   Genes: LRO1

3562. PC (1-16:0, 2-16:1) diacylglycerol (1-16:1, 2-18:1) acyltransferase, ER membrane
   diglyceride (1-16:1, 2-18:1) + phosphatidylcholine (1-16:0, 2-16:1) => triglyceride (1-16:1, 2-18:1, 3-16:1) + 1-acylglycerophosphocholine (16:0)  (endoplasmic reticulum membrane)
   Genes: LRO1

3563. PC (1-16:0, 2-16:1) diacylglycerol (1-18:0, 2-18:1) acyltransferase, ER membrane
   triglyceride (1-18:0, 2-18:1, 3-16:1) + 1-acylglycerophosphocholine (16:0) => diglyceride (1-18:0, 2-18:1) + phosphatidylcholine (1-16:0, 2-16:1)  (endoplasmic reticulum membrane)
   Genes: LRO1

3564. cholinephosphotransferase (1-18:0, 2-18:1), ER membrane
   diglyceride (1-18:0, 2-18:1) + CDP-choline => H+ + CMP + phosphatidylcholine (1-18:0, 2-18:1)  (endoplasmic reticulum membrane)
   Genes: CPT1

3565. PC (1-18:0, 2-18:1) diacylglycerol (1-18:0, 2-16:1) acyltransferase, ER membrane
   diglyceride (1-18:0, 2-16:1) + phosphatidylcholine (1-18:0, 2-18:1) => triglyceride (1-18:0, 2-16:1, 3-18:1) + 1-acylglycerophosphocholine (18:0)  (endoplasmic reticulum membrane)
   Genes: LRO1

3566. PC (1-18:0, 2-16:1) diacylglycerol (1-18:0, 2-18:1) acyltransferase, ER membrane
   triglyceride (1-18:0, 2-18:1, 3-16:1) + 1-acylglycerophosphocholine (18:0) => diglyceride (1-18:0, 2-18:1) + phosphatidylcholine (1-18:0, 2-16:1)  (endoplasmic reticulum membrane)
   Genes: LRO1

3567. PE (1-16:0, 2-16:1) diacylglycerol (1-18:0, 2-18:1) acyltransferase, ER membrane
   diglyceride (1-18:0, 2-18:1) + phosphatidylethanolamine (1-16:0, 2-16:1) => triglyceride (1-18:0, 2-18:1, 3-16:1) + 1-acylglycerophosphoethanolamine (16:0)  (endoplasmic reticulum membrane)
   Genes: LRO1

3568. PC (1-16:1, 2-16:1) diacylglycerol (1-18:0, 2-18:1) acyltransferase, ER membrane
   triglyceride (1-18:0, 2-18:1, 3-16:1) + 1-acylglycerophosphocholine (16:1) => diglyceride (1-18:0, 2-18:1) + phosphatidylcholine (1-16:1, 2-16:1)  (endoplasmic reticulum membrane)
   Genes: LRO1

3569. PE (1-16:1, 2-16:1) diacylglycerol (1-18:0, 2-18:1) acyltransferase, ER membrane
   diglyceride (1-18:0, 2-18:1) + phosphatidylethanolamine (1-16:1, 2-16:1) => triglyceride (1-18:0, 2-18:1, 3-16:1) + 1-acylglycerophosphoethanolamine (16:1)  (endoplasmic reticulum membrane)
   Genes: LRO1

3570. PC (1-18:1, 2-16:1) diacylglycerol (1-18:0, 2-18:1) acyltransferase, ER membrane
   triglyceride (1-18:0, 2-18:1, 3-16:1) + 1-acylglycerophosphocholine (18:1) => diglyceride (1-18:0, 2-18:1) + phosphatidylcholine (1-18:1, 2-16:1)  (endoplasmic reticulum membrane)
   Genes: LRO1

3571. PE (1-18:0, 2-16:1) diacylglycerol (1-18:0, 2-18:1) acyltransferase, ER membrane
   diglyceride (1-18:0, 2-18:1) + phosphatidylethanolamine (1-18:0, 2-16:1) => triglyceride (1-18:0, 2-18:1, 3-16:1) + 1-acylglycerophosphoethanolamine (18:0)  (endoplasmic reticulum membrane)
   Genes: LRO1

3572. PE (1-18:1, 2-16:1) diacylglycerol (1-18:0, 2-18:1) acyltransferase, ER membrane
   diglyceride (1-18:0, 2-18:1) + phosphatidylethanolamine (1-18:1, 2-16:1) => triglyceride (1-18:0, 2-18:1, 3-16:1) + 1-acylglycerophosphoethanolamine (18:1)  (endoplasmic reticulum membrane)
   Genes: LRO1

3573. PE (1-16:0, 2-18:1) diacylglycerol (1-18:0, 2-18:1) acyltransferase, ER membrane
   diglyceride (1-18:0, 2-18:1) + phosphatidylethanolamine (1-16:0, 2-18:1) => triglyceride (1-18:0, 2-18:1, 3-18:1) + 1-acylglycerophosphoethanolamine (16:0)  (endoplasmic reticulum membrane)
   Genes: LRO1

3574. PC (1-16:0, 2-18:1) diacylglycerol (1-18:0, 2-18:1) acyltransferase, ER membrane
   triglyceride (1-18:0, 2-18:1, 3-18:1) + 1-acylglycerophosphocholine (16:0) => diglyceride (1-18:0, 2-18:1) + phosphatidylcholine (1-16:0, 2-18:1)  (endoplasmic reticulum membrane)
   Genes: LRO1

3575. PE (1-16:1, 2-18:1) diacylglycerol (1-18:0, 2-18:1) acyltransferase, ER membrane
   diglyceride (1-18:0, 2-18:1) + phosphatidylethanolamine (1-16:1, 2-18:1) => triglyceride (1-18:0, 2-18:1, 3-18:1) + 1-acylglycerophosphoethanolamine (16:1)  (endoplasmic reticulum membrane)
   Genes: LRO1